Glycerophospholipid metabolism in Blautia hansenii
Subsystem of 1322.0 (lanl/friendlyNets), a genome-scale metabolic model of Blautia hansenii. It holds 5 reactions and 5 genes.
The model file names no subsystems; reactions are grouped by the subsystem or pathway that their identifiers have in BiGG, VMH, KEGG or MetaCyc, so a group may be only a fragment of its pathway.

1. sn-Glycero-3-phosphocholine glycerophosphohydrolase, EC 3.1.4.2, 3.1.4.46
   Glycerophosphocholine + H2O -> Choline + H+ + Glycerol-3-phosphate  (cytosol)
   Genes: WP_270386632.1 or WP_022240019.1 or WP_004222068.1 or WP_270388204.1

2. sn-Glycerol-3-phosphate:NADP+ 2-oxidoreductase, EC 1.1.1.94
   NADP + Glycerol-3-phosphate <-> NADPH + H+ + Glycerone-phosphate  (cytosol)
   Genes: WP_003021373.1

3. sn-Glycerol-3-phosphate:NAD+ 2-oxidoreductase, EC 1.1.1.8, 1.1.1.94
   NAD + Glycerol-3-phosphate <-> NADH + H+ + Glycerone-phosphate  (cytosol)
   Genes: WP_003021373.1

4. CTP:sn-glycerol-3-phosphate cytidylyltransferase, EC 2.7.7.39
   CTP + Glycerol-3-phosphate -> PPi + CDPglycerol  (cytosol)

5. sn-Glycero-3-phosphoethanolamine glycerophosphohydrolase, EC 3.1.4.2, 3.1.4.46
   H2O + Glycerophosphoethanolamine -> Aminoethanol + H+ + Glycerol-3-phosphate  (cytosol)
   Genes: WP_270386632.1 or WP_022240019.1 or WP_004222068.1 or WP_270388204.1

Genes: WP_003021373.1, WP_270386632.1, WP_022240019.1, WP_004222068.1, WP_270388204.1